Phosphatidylcholine Biosynthesis PC(20:5(5Z,8Z,11Z,14Z,17Z)/20:1(11Z)) (PW132810)

Organism: Mus musculus
Category: Metabolic
Propagated by homology from PW015650

Reactions among these elements
1. Ethanolamine + Adenosine triphosphate => O-Phosphoethanolamine + Adenosine diphosphate + Hydrogen Ion; catalyst: Choline/ethanolamine kinase (Chka)
2. Cytidine triphosphate + O-Phosphoethanolamine => Pyrophosphate + CDP-ethanolamine; catalyst: Ethanolamine-phosphate cytidylyltransferase (Pcyt2)
3. CDP-ethanolamine + DG(20:5(5Z,8Z,11Z,14Z,17Z)/20:1(11Z)/0:0) => Cytidine monophosphate + PE(20:5(5Z,8Z,11Z,14Z,17Z)/20:1(11Z)); catalyst: Choline/ethanolaminephosphotransferase
4. S-Adenosylmethionine + PE(20:5(5Z,8Z,11Z,14Z,17Z)/20:1(11Z)) => S-Adenosylhomocysteine + PE-NMe(20:5(5Z,8Z,11Z,14Z,17Z)/20:1(11Z)); catalyst: Phosphatidylethanolamine N-methyltransferase
5. PE-NMe(20:5(5Z,8Z,11Z,14Z,17Z)/20:1(11Z)) + S-Adenosylmethionine => PE-NMe2(20:5(5Z,8Z,11Z,14Z,17Z)/20:1(11Z)) + S-Adenosylhomocysteine; catalyst: Phosphatidylethanolamine N-methyltransferase
6. S-Adenosylmethionine + PE-NMe2(20:5(5Z,8Z,11Z,14Z,17Z)/20:1(11Z)) => S-Adenosylhomocysteine + PC(20:5(5Z,8Z,11Z,14Z,17Z)/20:1(11Z)); catalyst: Phosphatidylethanolamine N-methyltransferase
7. Choline + Adenosine triphosphate => Phosphorylcholine + Adenosine diphosphate; catalyst: Choline/ethanolamine kinase (Chka)
8. Phosphorylcholine + Cytidine triphosphate + Hydrogen Ion => CDP-Choline + Pyrophosphate; catalyst: Choline-phosphate cytidylyltransferase (Pcyt1a)
9. CDP-Choline + DG(20:5(5Z,8Z,11Z,14Z,17Z)/20:1(11Z)/0:0) => Cytidine monophosphate + Hydrogen Ion + PC(20:5(5Z,8Z,11Z,14Z,17Z)/20:1(11Z)); catalyst: Choline/ethanolaminephosphotransferase
10. PS(20:5(5Z,8Z,11Z,14Z,17Z)/20:1(11Z)) => PE(20:5(5Z,8Z,11Z,14Z,17Z)/20:1(11Z)) + Carbon dioxide; catalyst: Phosphatidylserine decarboxylase

Proteins
Ethanolamine-phosphate cytidylyltransferase (Pcyt2, Q922E4); Phosphatidylethanolamine N-methyltransferase (Pemt, Q61907); Phosphatidylethanolamine N-methyltransferase (Pemt, Q8R0I1); Choline-phosphate cytidylyltransferase; Choline/ethanolamine kinase; Choline/EthanolaminePhosphoTransferase

Genes in the diagram
Chka, Cept1

Metabolites
Adenosine diphosphate; Adenosine triphosphate; Carbon dioxide; CDP-Choline; CDP-ethanolamine; Choline; Cytidine monophosphate; Cytidine triphosphate; DG(20:5(5Z,8Z,11Z,14Z,17Z)/20:1(11Z)/0:0); Ethanolamine; Hydrogen Ion; O-Phosphoethanolamine; PC(20:5(5Z,8Z,11Z,14Z,17Z)/20:1(11Z)); PE(20:5(5Z,8Z,11Z,14Z,17Z)/20:1(11Z)); PE-NMe(20:5(5Z,8Z,11Z,14Z,17Z)/20:1(11Z)); PE-NMe2(20:5(5Z,8Z,11Z,14Z,17Z)/20:1(11Z)); Phosphorylcholine; PS(20:5(5Z,8Z,11Z,14Z,17Z)/20:1(11Z)); Pyrophosphate; S-Adenosylhomocysteine; S-Adenosylmethionine

Summary
Phosphatidylcholines (PC) are a class of phospholipids that incorporate a phosphocholine headgroup into a diacylglycerol backbone. They are the most abundant phospholipid in eukaryotic cell membranes and has both structural and signalling roles. In eukaryotes, there exist two phosphatidylcholine biosynthesis pathways: the Kennedy pathway and the methylation pathway. The Kennedy pathway begins with the direct phosphorylation of free choline into phosphocholine followed by conversion into CDP-choline and subsequently phosphatidylcholine. It is the major synthesis route in animals. The methylation pathway involves the 3 successive methylations of phosphatidylethanolamine to form phosphatidylcholine. The first reaction of the Kennedy pathway involves the cytosol-localized enzyme choline/ethanolamine kinase catalyzing the conversion of choline into phosphocholine. Second, choline-phosphate cytidylyltransferase, localized to the endoplasmic reticulum membrane, catalyzes the conversion of phosphocholine to CDP-choline. Last, choline/ethanolaminephosphotransferase catalyzes phosphatidylcholine biosynthesis from CDP-choline. It requires either magnesium or manganese ions as cofactors. A parallel Kennedy pathway forms phosphatidylethanolamine from ethanolamine - the only difference being a different enzyme, ethanolamine-phosphate cytidylyltransferase, catalyzing the second step. Phosphatidylethanolamine is also synthesized from phosphatidylserine in the mitochondrial membrane by phosphatidylserine decarboxylase. Phosphatidylethanolamine funnels into the methylation pathway in which phosphatidylethanolamine N-methyltransferase (PEMT) then catalyzes three sequential N-methylation steps to convert phosphatidylethanolamine to phosphatidylcholine. PEMT uses S-adenosyl-L-methionine as a methyl donor.